output_orthofinder_from_CFT073 (PaulineGHG/aucomana): urea cycle
Organism: an organism or community that the file does not name
4 reactions and 6 genes.

reaction | equation | compartment | EC | gene rule | PMID
RXN-13202: Carbamoyl-phosphate synthase | 2 ATP + hydrogencarbonate + ammonium → 2 ADP + phosphate + carbamoyl phosphate + 2 H+ | cytosol | - | (LF82_0265) or (LF82_0266) | -
ORNCARBAMTRANSFER-RXN: Ornithine carbamoyltransferase | L-ornithine + carbamoyl phosphate ⇌ H+ + L-citrulline + phosphate | cytosol | - | (LF82_0123) or (LF82_715) | -
ARGSUCCINSYN-RXN: Argininosuccinate synthase | L-aspartate + ATP + L-citrulline → H+ + L-arginino-succinate + diphosphate + AMP | cytosol | - | LF82_0121 | -
ARGSUCCINLYA-RXN: Argininosuccinate lyase | L-arginino-succinate ⇌ fumarate + L-arginine | cytosol | - | LF82_0122 | -